Degradation of flavonoids - Cereibacter sphaeroides ATCC 17025
KEGG pathway rsq00946
Organism: Cereibacter sphaeroides ATCC 17025 (Prokaryotes > Bacteria > Alphaproteobacteria > Cereibacter)
The steps and any description are KEGG's general ones. This genome's genes are matched to them by orthology.
Class: Metabolism > Biosynthesis of other secondary metabolites

[Reactions]
  Daidzin => Daidzein. Daidzin + H2O <=> Daidzein + beta-D-Glucose (R13051, EC 3.2.1.21). Catalysed by beta-glucosidase: Rsph17025_1146.
  Genistin => Genistein. Genistin + H2O <=> Genistein + beta-D-Glucose (R13052, EC 3.2.1.21). Catalysed by beta-glucosidase: Rsph17025_1146.
  Isoquercitrin => Quercetin. Isoquercitrin + H2O <=> Quercetin + beta-D-Glucose (R13065, EC 3.2.1.21). Catalysed by beta-glucosidase: Rsph17025_1146.
  Naringenin 7-O-beta-D-glucoside => Naringenin. Naringenin 7-O-beta-D-glucoside + H2O <=> Naringenin + beta-D-Glucose (R13081, EC 3.2.1.21). Catalysed by beta-glucosidase: Rsph17025_1146.
